# Biosynthesis of amino acids - Fusarium musae
KEGG pathway fmu01230
Organism: Fusarium musae (Eukaryotes > Fungi > Ascomycetes > Sordariomycetes)
Genes are placed on KEGG's reference pathway by orthology. The organism may not use every step.
Class: Pathway map

This map presents a modular architecture of the biosynthesis pathways of twenty amino acids, which may be viewed as consisting of the core part and its extensions. The core part is the KEGG module for conversion of three-carbon compounds from glyceraldehyde-3P to pyruvate, together with the pathways around serine and glycine. This KEGG module is the most conserved one in the KEGG MODULE database and is found in almost all the completely sequenced genomes. The extensions are the pathways containing the reaction modules RM001, RM033, RM032, and RM002 for biosynthesis of branched-chain amino acids (left) and basic amino acids (bottom), and the pathways for biosynthesis of histidine and aromatic amino acids (top right). It is interesting to note that the so-called essential amino acids that cannot be synthesized in human and other organisms generally appear in these extensions. Furthermore, the bottom extension of basic amino acids appears to be most divergent containing multiple pathways for lysine biosynthesis and multiple gene sets for arginine biosynthesis.

Valine/isoleucine biosynthesis, pyruvate => valine / 2-oxobutanoate => isoleucine (module M00019, complete in this genome):
1. Pyruvate => (S)-2-Acetolactate. (S)-2-Acetolactate + CO2 <=> 2 Pyruvate (R00226, EC 2.2.1.6). Catalysed by acetolactate synthase I/II/III large subunit: ILV2_2 (J7337_011533); acetolactate synthase I/III small subunit: ILV6 (J7337_006984).
2. (S)-2-Acetolactate <=> 3-Hydroxy-3-methyl-2-oxobutanoic acid (R05071, EC 1.1.1.86). Catalysed by ketol-acid reductoisomerase: ILV2_1 (J7337_005752).
3. 3-Hydroxy-3-methyl-2-oxobutanoic acid => (R)-2,3-Dihydroxy-3-methylbutanoate. (R)-2,3-Dihydroxy-3-methylbutanoate + NADP+ <=> 3-Hydroxy-3-methyl-2-oxobutanoic acid + NADPH + H+ (R04440, EC 1.1.1.86). Catalysed by ketol-acid reductoisomerase: ILV2_1.
- Alternative to steps 2-3: (S)-2-Acetolactate => (R)-2,3-Dihydroxy-3-methylbutanoate. (R)-2,3-Dihydroxy-3-methylbutanoate + NADP+ <=> (S)-2-Acetolactate + NADPH + H+ (R04439, EC 1.1.1.86). Catalysed by ketol-acid reductoisomerase: ILV2_1.
4. (R)-2,3-Dihydroxy-3-methylbutanoate => 3-Methyl-2-oxobutanoic acid. (R)-2,3-Dihydroxy-3-methylbutanoate <=> 3-Methyl-2-oxobutanoic acid + H2O (R04441, EC 4.2.1.9). Catalysed by dihydroxy-acid dehydratase: J7337_005412, J7337_010481.
5. 3-Methyl-2-oxobutanoic acid <=> L-Valine. L-Valine + 2-Oxoglutarate <=> 3-Methyl-2-oxobutanoic acid + L-Glutamate (R01214, EC 2.6.1.42). Catalysed by branched-chain amino acid aminotransferase: BAT1 (J7337_004066), J7337_004791, J7337_012021, J7337_013111.
6. New starting compound: 2-Oxobutanoate => (S)-2-Aceto-2-hydroxybutanoate. Pyruvate + 2-Oxobutanoate <=> (S)-2-Aceto-2-hydroxybutanoate + CO2 (R08648, EC 2.2.1.6). Catalysed by acetolactate synthase I/II/III large subunit: ILV2_2; acetolactate synthase I/III small subunit: ILV6.
7. (S)-2-Aceto-2-hydroxybutanoate <=> (R)-3-Hydroxy-3-methyl-2-oxopentanoate (R05069, EC 1.1.1.86). Catalysed by ketol-acid reductoisomerase: ILV2_1.
8. (R)-3-Hydroxy-3-methyl-2-oxopentanoate => (R)-2,3-Dihydroxy-3-methylpentanoate. (R)-2,3-Dihydroxy-3-methylpentanoate + NADP+ <=> (R)-3-Hydroxy-3-methyl-2-oxopentanoate + NADPH + H+ (R05068, EC 1.1.1.86). Catalysed by ketol-acid reductoisomerase: ILV2_1.
9. (R)-2,3-Dihydroxy-3-methylpentanoate => (S)-3-Methyl-2-oxopentanoic acid. (R)-2,3-Dihydroxy-3-methylpentanoate <=> (S)-3-Methyl-2-oxopentanoic acid + H2O (R05070, EC 4.2.1.9). Catalysed by dihydroxy-acid dehydratase: J7337_005412, J7337_010481.
10. (S)-3-Methyl-2-oxopentanoic acid <=> L-Isoleucine. L-Isoleucine + 2-Oxoglutarate <=> (S)-3-Methyl-2-oxopentanoic acid + L-Glutamate (R02199, EC 2.6.1.42). Catalysed by branched-chain amino acid aminotransferase: BAT1, J7337_004791, J7337_012021, J7337_013111.

Methionine biosynthesis, aspartate => homoserine => methionine (module M00017, complete in this genome):
1. L-Aspartate => 4-Phospho-L-aspartate. ATP + L-Aspartate <=> ADP + 4-Phospho-L-aspartate (R00480, EC 2.7.2.4). Catalysed by aspartate kinase: J7337_003113, FUB3 (J7337_003449).
2. 4-Phospho-L-aspartate => L-Aspartate 4-semialdehyde. L-Aspartate 4-semialdehyde + Orthophosphate + NADP+ <=> 4-Phospho-L-aspartate + NADPH + H+ (R02291, EC 1.2.1.11). Catalysed by aspartate-semialdehyde dehydrogenase: J7337_008514.
3. L-Aspartate 4-semialdehyde => L-Homoserine. L-Homoserine + NAD+ <=> L-Aspartate 4-semialdehyde + NADH + H+ (R01773, EC 1.1.1.3). Catalysed by homoserine dehydrogenase: J7337_003832. Alternatively: L-Homoserine + NADP+ <=> L-Aspartate 4-semialdehyde + NADPH + H+ (R01775, EC 1.1.1.3). Catalysed by homoserine dehydrogenase: J7337_003832.
4. L-Homoserine => O-Succinyl-L-homoserine. Succinyl-CoA + L-Homoserine <=> CoA + O-Succinyl-L-homoserine (R01777, EC 2.3.1.46). Catalysed by homoserine O-acetyltransferase/O-succinyltransferase: FUB5 (J7337_003451), J7337_006051, J7337_009489.
5. O-Succinyl-L-homoserine => L-Cystathionine. O-Succinyl-L-homoserine + L-Cysteine <=> L-Cystathionine + Succinate (R03260, EC 2.5.1.48). Catalysed by cystathionine gamma-synthase: J7337_001036, MET7 (J7337_007127), J7337_008853.
6. From the product of step 3: L-Homoserine => O-Phospho-L-homoserine. ATP + L-Homoserine <=> ADP + O-Phospho-L-homoserine (R01771, EC 2.7.1.39). Catalysed by homoserine kinase: J7337_005909.
7. O-Phospho-L-homoserine => L-Cystathionine. Reaction R13363. No gene is listed for this step.
8. L-Cystathionine => L-Homocysteine. L-Cystathionine + H2O <=> L-Homocysteine + Ammonia + Pyruvate (R01286, EC 4.4.1.13). Catalysed by cysteine-S-conjugate beta-lyase: MET2 (J7337_010675).
9. L-Homocysteine => L-Methionine. 5-Methyltetrahydropteroyltri-L-glutamate + L-Homocysteine <=> Tetrahydropteroyltri-L-glutamate + L-Methionine (R04405, EC 2.1.1.14). Catalysed by 5-methyltetrahydropteroyltriglutamate--homocysteine methyltransferase: MET26 (J7337_009898).

Histidine biosynthesis, PRPP => histidine (module M00026, complete in this genome):
1. 5-Phospho-alpha-D-ribose 1-diphosphate => 1-(5-Phospho-D-ribosyl)-ATP. 1-(5-Phospho-D-ribosyl)-ATP + Diphosphate <=> ATP + 5-Phospho-alpha-D-ribose 1-diphosphate (R01071, EC 2.4.2.17). Catalysed by ATP phosphoribosyltransferase: J7337_000531.
2. 1-(5-Phospho-D-ribosyl)-ATP => Phosphoribosyl-AMP. 1-(5-Phospho-D-ribosyl)-ATP + H2O <=> Phosphoribosyl-AMP + Diphosphate (R04035, EC 3.6.1.31). Catalysed by phosphoribosyl-ATP pyrophosphohydrolase / phosphoribosyl-AMP cyclohydrolase / histidinol dehydrogenase: HIS3 (J7337_001357).
3. Phosphoribosyl-AMP => 5-(5-Phospho-D-ribosylaminoformimino)-1-(5-phosphoribosyl)-imidazole-4-carboxamide. Phosphoribosyl-AMP + H2O <=> 5-(5-Phospho-D-ribosylaminoformimino)-1-(5-phosphoribosyl)-imidazole-4-carboxamide (R04037, EC 3.5.4.19). Catalysed by phosphoribosyl-ATP pyrophosphohydrolase / phosphoribosyl-AMP cyclohydrolase / histidinol dehydrogenase: HIS3.
4. 5-(5-Phospho-D-ribosylaminoformimino)-1-(5-phosphoribosyl)-imidazole-4-carboxamide <=> N-(5'-Phospho-D-1'-ribulosylformimino)-5-amino-1-(5''-phospho-D-ribosyl)-4-imidazolecarboxamide (R04640, EC 5.3.1.16). Catalysed by phosphoribosylformimino-5-aminoimidazole carboxamide ribotide isomerase: HIS7 (J7337_002499).
5. N-(5'-Phospho-D-1'-ribulosylformimino)-5-amino-1-(5''-phospho-D-ribosyl)-4-imidazolecarboxamide => D-erythro-1-(Imidazol-4-yl)glycerol 3-phosphate. N-(5'-Phospho-D-1'-ribulosylformimino)-5-amino-1-(5''-phospho-D-ribosyl)-4-imidazolecarboxamide + L-Glutamine <=> D-erythro-1-(Imidazol-4-yl)glycerol 3-phosphate + 1-(5'-Phosphoribosyl)-5-amino-4-imidazolecarboxamide + L-Glutamate (R04558, EC 4.3.2.10). Catalysed by imidazole glycerol-phosphate synthase: J7337_005709.
6. D-erythro-1-(Imidazol-4-yl)glycerol 3-phosphate => 3-(Imidazol-4-yl)-2-oxopropyl phosphate. D-erythro-1-(Imidazol-4-yl)glycerol 3-phosphate <=> 3-(Imidazol-4-yl)-2-oxopropyl phosphate + H2O (R03457, EC 4.2.1.19). Catalysed by imidazoleglycerol-phosphate dehydratase: J7337_006761.
7. 3-(Imidazol-4-yl)-2-oxopropyl phosphate => L-Histidinol phosphate. L-Histidinol phosphate + 2-Oxoglutarate <=> 3-(Imidazol-4-yl)-2-oxopropyl phosphate + L-Glutamate (R03243, EC 2.6.1.9). Catalysed by histidinol-phosphate aminotransferase: J7337_004205.
8. L-Histidinol phosphate => L-Histidinol. L-Histidinol phosphate + H2O <=> L-Histidinol + Orthophosphate (R03013, EC 3.1.3.15). Catalysed by histidinol-phosphatase (PHP family): J7337_009513.
9. L-Histidinol => L-Histidinal. L-Histidinol + NAD+ <=> L-Histidinal + NADH + H+ (R03012, EC 1.1.1.23). Catalysed by phosphoribosyl-ATP pyrophosphohydrolase / phosphoribosyl-AMP cyclohydrolase / histidinol dehydrogenase: HIS3.
10. L-Histidinal => L-Histidine. L-Histidinal + H2O + NAD+ <=> L-Histidine + NADH + H+ (R01163, EC 1.1.1.23). Catalysed by phosphoribosyl-ATP pyrophosphohydrolase / phosphoribosyl-AMP cyclohydrolase / histidinol dehydrogenase: HIS3.

Shikimate pathway, phosphoenolpyruvate + erythrose-4P => chorismate (module M00022, complete in this genome):
1. Phosphoenolpyruvate + D-Erythrose 4-phosphate => 2-Dehydro-3-deoxy-D-arabino-heptonate 7-phosphate. Phosphoenolpyruvate + D-Erythrose 4-phosphate + H2O <=> 2-Dehydro-3-deoxy-D-arabino-heptonate 7-phosphate + Orthophosphate (R01826, EC 2.5.1.54). Catalysed by 3-deoxy-7-phosphoheptulonate synthase: ARO8 (J7337_000376), AMT16 (J7337_001061), ARO4 (J7337_008697), J7337_013061.
2. 2-Dehydro-3-deoxy-D-arabino-heptonate 7-phosphate => 3-Dehydroquinate. 2-Dehydro-3-deoxy-D-arabino-heptonate 7-phosphate <=> 3-Dehydroquinate + Orthophosphate (R03083, EC 4.2.3.4). Catalysed by 3-dehydroquinate synthase: J7337_003305; pentafunctional AROM polypeptide: J7337_011754.
3. 3-Dehydroquinate => 3-Dehydroshikimate. 3-Dehydroquinate <=> 3-Dehydroshikimate + H2O (R03084, EC 4.2.1.10). Catalysed by 3-dehydroquinate dehydratase I: J7337_005666; 3-dehydroquinate dehydratase II: QUTE2 (J7337_004800); pentafunctional AROM polypeptide: J7337_011754.
4. 3-Dehydroshikimate => Shikimate. Shikimate + NADP+ <=> 3-Dehydroshikimate + NADPH + H+ (R02413, EC 1.1.1.25). Catalysed by pentafunctional AROM polypeptide: J7337_011754.
5. Shikimate => Shikimate 3-phosphate. ATP + Shikimate <=> ADP + Shikimate 3-phosphate (R02412, EC 2.7.1.71). Catalysed by pentafunctional AROM polypeptide: J7337_011754.
6. Shikimate 3-phosphate => 5-O-(1-Carboxyvinyl)-3-phosphoshikimate. Phosphoenolpyruvate + Shikimate 3-phosphate <=> Orthophosphate + 5-O-(1-Carboxyvinyl)-3-phosphoshikimate (R03460, EC 2.5.1.19). Catalysed by pentafunctional AROM polypeptide: J7337_011754.
7. 5-O-(1-Carboxyvinyl)-3-phosphoshikimate => Chorismate. 5-O-(1-Carboxyvinyl)-3-phosphoshikimate <=> Chorismate + Orthophosphate (R01714, EC 4.2.3.5). Catalysed by chorismate synthase: ARO2 (J7337_000225).

Lysine biosynthesis, AAA pathway, 2-oxoglutarate => 2-aminoadipate => lysine (module M00030, complete in this genome):
1. 2-Oxoglutarate + Acetyl-CoA => (R)-2-Hydroxybutane-1,2,4-tricarboxylate. Acetyl-CoA + H2O + 2-Oxoglutarate <=> (R)-2-Hydroxybutane-1,2,4-tricarboxylate + CoA (R00271, EC 2.3.3.14). Catalysed by homocitrate synthase: LYS1_1 (J7337_001595), J7337_010079.
2. (R)-2-Hydroxybutane-1,2,4-tricarboxylate => (Z)-But-1-ene-1,2,4-tricarboxylate. (R)-2-Hydroxybutane-1,2,4-tricarboxylate <=> (Z)-But-1-ene-1,2,4-tricarboxylate + H2O (R03444, EC 4.2.1.-). Catalysed by homoaconitase: J7337_005830.
3. (Z)-But-1-ene-1,2,4-tricarboxylate => Homoisocitrate. Homoisocitrate <=> (Z)-But-1-ene-1,2,4-tricarboxylate + H2O (R04371, EC 4.2.1.36). Catalysed by homoaconitate hydratase: LYS4 (J7337_010041).
4. Homoisocitrate => 2-Oxoadipate. Homoisocitrate + NAD+ <=> 2-Oxoadipate + CO2 + NADH + H+ (R01934, EC 1.1.1.87). Catalysed by homoisocitrate dehydrogenase: LYS12 (J7337_000493).
5. 2-Oxoadipate <=> L-2-Aminoadipate. L-2-Aminoadipate + 2-Oxoglutarate <=> 2-Oxoadipate + L-Glutamate (R01939, EC 2.6.1.39). Catalysed by aromatic amino acid aminotransferase I / 2-aminoadipate transaminase: J7337_000607, J7337_003508.
6. L-2-Aminoadipate => L-2-Aminoadipate adenylate. L-2-Aminoadipate + ATP <=> L-2-Aminoadipate adenylate + Diphosphate (R03098, EC 1.2.1.95). Catalysed by L-2-aminoadipate reductase: J7337_002716.
7. L-2-Aminoadipate adenylate => alpha-Aminoadipoyl-S-acyl enzyme. L-2-Aminoadipate adenylate + Holo-Lys2 <=> alpha-Aminoadipoyl-S-acyl enzyme + AMP (R04863, EC 1.2.1.95). Catalysed by L-2-aminoadipate reductase: J7337_002716.
8. alpha-Aminoadipoyl-S-acyl enzyme => L-2-Aminoadipate 6-semialdehyde. alpha-Aminoadipoyl-S-acyl enzyme + NADPH + H+ <=> L-2-Aminoadipate 6-semialdehyde + Holo-Lys2 + NADP+ (R04390, EC 1.2.1.95). Catalysed by L-2-aminoadipate reductase: J7337_002716.
9. L-2-Aminoadipate 6-semialdehyde => N6-(L-1,3-Dicarboxypropyl)-L-lysine. N6-(L-1,3-Dicarboxypropyl)-L-lysine + NADP+ + H2O <=> L-Glutamate + L-2-Aminoadipate 6-semialdehyde + NADPH + H+ (R02315, EC 1.5.1.10). Catalysed by saccharopine dehydrogenase (NADP+, L-glutamate forming): LYS3 (J7337_001193).
10. N6-(L-1,3-Dicarboxypropyl)-L-lysine => L-Lysine. N6-(L-1,3-Dicarboxypropyl)-L-lysine + NAD+ + H2O <=> L-Lysine + 2-Oxoglutarate + NADH + H+ (R00715, EC 1.5.1.7). Catalysed by saccharopine dehydrogenase (NAD+, L-lysine forming): J7337_010011, J7337_010372.

Tryptophan biosynthesis, chorismate => tryptophan (module M00023, complete in this genome):
1. Chorismate => Anthranilate. Chorismate + Ammonia <=> Anthranilate + Pyruvate + H2O (R00985, EC 4.1.3.27). Catalysed by anthranilate synthase component I: J7337_002158; anthranilate synthase / indole-3-glycerol phosphate synthase / phosphoribosylanthranilate isomerase: TRP1 (J7337_009607). Alternatively: Chorismate + L-Glutamine <=> Anthranilate + Pyruvate + L-Glutamate (R00986, EC 4.1.3.27). Catalysed by anthranilate synthase component I: J7337_002158; anthranilate synthase / indole-3-glycerol phosphate synthase / phosphoribosylanthranilate isomerase: TRP1.
2. Anthranilate => N-(5-Phospho-D-ribosyl)anthranilate. N-(5-Phospho-D-ribosyl)anthranilate + Diphosphate <=> Anthranilate + 5-Phospho-alpha-D-ribose 1-diphosphate (R01073, EC 2.4.2.18). Catalysed by anthranilate phosphoribosyltransferase: J7337_000940.
3. N-(5-Phospho-D-ribosyl)anthranilate <=> 1-(2-Carboxyphenylamino)-1-deoxy-D-ribulose 5-phosphate (R03509, EC 5.3.1.24). Catalysed by anthranilate synthase / indole-3-glycerol phosphate synthase / phosphoribosylanthranilate isomerase: TRP1.
4. 1-(2-Carboxyphenylamino)-1-deoxy-D-ribulose 5-phosphate => Indoleglycerol phosphate. 1-(2-Carboxyphenylamino)-1-deoxy-D-ribulose 5-phosphate <=> Indoleglycerol phosphate + CO2 + H2O (R03508, EC 4.1.1.48). Catalysed by anthranilate synthase / indole-3-glycerol phosphate synthase / phosphoribosylanthranilate isomerase: TRP1.
5. Indoleglycerol phosphate => L-Tryptophan. L-Serine + Indoleglycerol phosphate <=> L-Tryptophan + D-Glyceraldehyde 3-phosphate + H2O (R02722, EC 4.2.1.20). Catalysed by tryptophan synthase: TRP3 (J7337_009810); tryptophan synthase beta chain: J7337_010921.

Ornithine biosynthesis, glutamate => ornithine (module M00028, complete in this genome):
1. L-Glutamate => N-Acetyl-L-glutamate. Acetyl-CoA + L-Glutamate <=> CoA + N-Acetyl-L-glutamate (R00259, EC 2.3.1.1). Catalysed by amino-acid N-acetyltransferase: J7337_010684; glutamate N-acetyltransferase / amino-acid N-acetyltransferase: J7337_006762.
2. N-Acetyl-L-glutamate => N-Acetyl-L-glutamate 5-phosphate. ATP + N-Acetyl-L-glutamate <=> ADP + N-Acetyl-L-glutamate 5-phosphate (R02649, EC 2.7.2.8). Catalysed by N-acetyl-gamma-glutamyl-phosphate reductase / acetylglutamate kinase: ARG6_1 (J7337_008556).
3. N-Acetyl-L-glutamate 5-phosphate => N-Acetyl-L-glutamate 5-semialdehyde. N-Acetyl-L-glutamate 5-semialdehyde + Orthophosphate + NADP+ <=> N-Acetyl-L-glutamate 5-phosphate + NADPH + H+ (R03443, EC 1.2.1.38). Catalysed by N-acetyl-gamma-glutamyl-phosphate reductase / acetylglutamate kinase: ARG6_1.
4. N-Acetyl-L-glutamate 5-semialdehyde => N-Acetylornithine. N-Acetylornithine + 2-Oxoglutarate <=> N-Acetyl-L-glutamate 5-semialdehyde + L-Glutamate (R02283, EC 2.6.1.11). Catalysed by acetylornithine aminotransferase: ARG8 (J7337_000307).
5. N-Acetylornithine => L-Ornithine. N-Acetylornithine + H2O <=> Acetate + L-Ornithine (R00669, EC 3.5.1.16). Catalysed by acetylornithine deacetylase: J7337_004741. Alternatively: N-Acetylornithine + L-Glutamate <=> L-Ornithine + N-Acetyl-L-glutamate (R02282, EC 2.3.1.35). Catalysed by glutamate N-acetyltransferase / amino-acid N-acetyltransferase: J7337_006762.

Glycolysis, core module involving three-carbon compounds (module M00002, complete in this genome):
1. Glycerone phosphate <=> D-Glyceraldehyde 3-phosphate. D-Glyceraldehyde 3-phosphate <=> Glycerone phosphate (R01015, EC 5.3.1.1). Catalysed by triosephosphate isomerase (TIM): TPI1 (J7337_002367).
2. D-Glyceraldehyde 3-phosphate <=> 3-Phospho-D-glyceroyl phosphate. D-Glyceraldehyde 3-phosphate + Orthophosphate + NAD+ <=> 3-Phospho-D-glyceroyl phosphate + NADH + H+ (R01061, EC 1.2.1.12). Catalysed by glyceraldehyde 3-phosphate dehydrogenase (phosphorylating): J7337_006959.
3. 3-Phospho-D-glyceroyl phosphate <=> 3-Phospho-D-glycerate. ATP + 3-Phospho-D-glycerate <=> ADP + 3-Phospho-D-glyceroyl phosphate (R01512, EC 2.7.2.3). Catalysed by phosphoglycerate kinase: PGK1 (J7337_011420).
4. 3-Phospho-D-glycerate <=> 2-Phospho-D-glycerate. 2-Phospho-D-glycerate <=> 3-Phospho-D-glycerate (R01518, EC 5.4.2.11, 5.4.2.12). Catalysed by 2,3-bisphosphoglycerate-dependent phosphoglycerate mutase: J7337_002002; 2,3-bisphosphoglycerate-independent phosphoglycerate mutase: J7337_006722.
5. 2-Phospho-D-glycerate <=> Phosphoenolpyruvate. 2-Phospho-D-glycerate <=> Phosphoenolpyruvate + H2O (R00658, EC 4.2.1.11). Catalysed by enolase 1/2/3: EMP7 (J7337_000549).
6. Phosphoenolpyruvate => Pyruvate. ATP + Pyruvate <=> ADP + Phosphoenolpyruvate (R00200, EC 2.7.1.40). Catalysed by pyruvate kinase: PKI1 (J7337_003213).

Pentose phosphate pathway, non-oxidative phase, fructose-6P => ribose-5P (module M00007, complete in this genome):
1. D-Fructose 6-phosphate + D-Glyceraldehyde 3-phosphate <=> D-Erythrose 4-phosphate + D-Xylulose 5-phosphate (R01067, EC 2.2.1.1). Catalysed by transketolase: J7337_005695.
2. D-Erythrose 4-phosphate + D-Fructose 6-phosphate <=> Sedoheptulose 7-phosphate + D-Glyceraldehyde 3-phosphate. Sedoheptulose 7-phosphate + D-Glyceraldehyde 3-phosphate <=> D-Erythrose 4-phosphate + D-Fructose 6-phosphate (R08575, EC 2.2.1.2). Catalysed by transaldolase: J7337_007377, J7337_008292, J7337_012657, J7337_012989.
3. Sedoheptulose 7-phosphate + D-Glyceraldehyde 3-phosphate <=> D-Ribose 5-phosphate + D-Xylulose 5-phosphate (R01641, EC 2.2.1.1). Catalysed by transketolase: J7337_005695.
4. D-Xylulose 5-phosphate <=> D-Ribulose 5-phosphate. D-Ribulose 5-phosphate <=> D-Xylulose 5-phosphate (R01529, EC 5.1.3.1). Catalysed by ribulose-phosphate 3-epimerase: J7337_000859.
5. D-Ribulose 5-phosphate <=> D-Ribose 5-phosphate. D-Ribose 5-phosphate <=> D-Ribulose 5-phosphate (R01056, EC 5.3.1.6). Catalysed by ribose 5-phosphate isomerase A: J7337_005301; ribose 5-phosphate isomerase B: DERI2 (J7337_010369).

Citrate cycle, first carbon oxidation, oxaloacetate => 2-oxoglutarate (module M00010, complete in this genome):
1. Oxaloacetate + Acetyl-CoA => Citrate. Citrate + CoA <=> Acetyl-CoA + H2O + Oxaloacetate (R00351, EC 2.3.3.1). Catalysed by citrate synthase: CIT1 (J7337_000460), J7337_011212.
2. Citrate => Isocitrate. Citrate <=> cis-Aconitate + H2O (R01325, EC 4.2.1.3). Catalysed by aconitate hydratase: J7337_007155, J7337_007614. Then: Isocitrate <=> cis-Aconitate + H2O (R01900, EC 4.2.1.3). Catalysed by aconitate hydratase: J7337_007155, J7337_007614. Alternatively: Citrate <=> Isocitrate (R01324, EC 4.2.1.3). Catalysed by aconitate hydratase: J7337_007155, J7337_007614.
3. Isocitrate => 2-Oxoglutarate. Isocitrate + NADP+ <=> Oxalosuccinate + NADPH + H+ (R01899, EC 1.1.1.42). Catalysed by isocitrate dehydrogenase: J7337_005981. Then: Oxalosuccinate <=> 2-Oxoglutarate + CO2 (R00268, EC 1.1.1.42). Catalysed by isocitrate dehydrogenase: J7337_005981. Alternatively: Isocitrate + NADP+ <=> 2-Oxoglutarate + CO2 + NADPH + H+ (R00267, EC 1.1.1.42). Catalysed by isocitrate dehydrogenase: J7337_005981. Alternatively: Isocitrate + NAD+ <=> 2-Oxoglutarate + CO2 + NADH + H+ (R00709, EC 1.1.1.41). Catalysed by isocitrate dehydrogenase (NAD+): IDH2 (J7337_004139), IDH1 (J7337_004846).

Serine biosynthesis, glycerate-3P => serine (module M00020, complete in this genome):
1. 3-Phospho-D-glycerate <=> 3-Phosphonooxypyruvate. 3-Phospho-D-glycerate + NAD+ <=> 3-Phosphonooxypyruvate + NADH + H+ (R01513, EC 1.1.1.95). Catalysed by D-3-phosphoglycerate dehydrogenase / 2-oxoglutarate reductase: SER33 (J7337_003156), J7337_004038.
2. 3-Phosphonooxypyruvate <=> O-Phospho-L-serine. O-Phospho-L-serine + 2-Oxoglutarate <=> 3-Phosphonooxypyruvate + L-Glutamate (R04173, EC 2.6.1.52). Catalysed by phosphoserine aminotransferase: J7337_006915.
3. O-Phospho-L-serine => L-Serine. O-Phospho-L-serine + H2O <=> L-Serine + Orthophosphate (R00582, EC 3.1.3.3). Catalysed by phosphoserine phosphatase: J7337_008547.

Phenylalanine biosynthesis, chorismate => phenylpyruvate => phenylalanine (module M00024, complete in this genome):
1. Chorismate <=> Prephenate (R01715, EC 5.4.99.5). Catalysed by chorismate mutase: ARO7 (J7337_004159).
2. Prephenate => Phenylpyruvate. Prephenate <=> Phenylpyruvate + H2O + CO2 (R01373, EC 4.2.1.51). Catalysed by prephenate dehydratase: J7337_009666.
3. Phenylpyruvate => L-Phenylalanine. L-Phenylalanine + 2-Oxoglutarate <=> Phenylpyruvate + L-Glutamate (R00694, EC 2.6.1.1, 2.6.1.5, 2.6.1.57, 2.6.1.9). Catalysed by histidinol-phosphate aminotransferase: J7337_004205; aromatic amino acid aminotransferase I / 2-aminoadipate transaminase: J7337_000607, J7337_003508; aspartate aminotransferase, cytoplasmic: J7337_004440, J7337_007713; aspartate aminotransferase, mitochondrial: GOT2 (J7337_009813).

Tyrosine biosynthesis, chorismate => HPP => tyrosine (module M00025, complete in this genome):
1. Chorismate => Prephenate. Reaction R01715 (ARO7), as in step 1 of module M00024.
2. Prephenate => 3-(4-Hydroxyphenyl)pyruvate. Prephenate + NADP+ <=> 3-(4-Hydroxyphenyl)pyruvate + CO2 + NADPH + H+ (R01730, EC 1.3.1.13). Catalysed by prephenate dehydrogenase (NADP+): J7337_011598.
3. 3-(4-Hydroxyphenyl)pyruvate => L-Tyrosine. L-Tyrosine + 2-Oxoglutarate <=> 3-(4-Hydroxyphenyl)pyruvate + L-Glutamate (R00734, EC 2.6.1.1, 2.6.1.5, 2.6.1.57, 2.6.1.9). Catalysed by histidinol-phosphate aminotransferase: J7337_004205; aromatic amino acid aminotransferase I / 2-aminoadipate transaminase: J7337_000607, J7337_003508; aspartate aminotransferase, cytoplasmic: J7337_004440, J7337_007713; aspartate aminotransferase, mitochondrial: GOT2.

Proline biosynthesis, glutamate => proline (module M00015, complete in this genome):
1. L-Glutamate => L-Glutamyl 5-phosphate. ATP + L-Glutamate <=> ADP + L-Glutamyl 5-phosphate (R00239, EC 2.7.2.11). Catalysed by glutamate 5-kinase: J7337_002729.
2. L-Glutamyl 5-phosphate => L-Glutamate 5-semialdehyde. L-Glutamate 5-semialdehyde + Orthophosphate + NADP+ <=> L-Glutamyl 5-phosphate + NADPH + H+ (R03313, EC 1.2.1.41). Catalysed by glutamate-5-semialdehyde dehydrogenase: J7337_005755.
3. L-Glutamate 5-semialdehyde => (S)-1-Pyrroline-5-carboxylate. L-Glutamate 5-semialdehyde <=> (S)-1-Pyrroline-5-carboxylate + H2O (R03314). Non-enzymatic.
4. (S)-1-Pyrroline-5-carboxylate => L-Proline. L-Proline + NADP+ <=> (S)-1-Pyrroline-5-carboxylate + NADPH + H+ (R01251, EC 1.5.1.2). Catalysed by pyrroline-5-carboxylate reductase: P5CR (J7337_002438), J7337_011347, J7337_013313.

Arginine biosynthesis, ornithine => arginine (module M00844, complete in this genome):
1. Carbamoyl phosphate + L-Ornithine => L-Citrulline. Carbamoyl phosphate + L-Ornithine <=> Orthophosphate + L-Citrulline (R01398, EC 2.1.3.3). Catalysed by ornithine carbamoyltransferase: J7337_006983.
2. L-Citrulline + L-Aspartate => N-(L-Arginino)succinate. ATP + L-Citrulline + L-Aspartate <=> AMP + Diphosphate + N-(L-Arginino)succinate (R01954, EC 6.3.4.5). Catalysed by argininosuccinate synthase: J7337_006767, J7337_011901.
3. N-(L-Arginino)succinate => L-Arginine + Fumarate. N-(L-Arginino)succinate <=> Fumarate + L-Arginine (R01086, EC 4.3.2.1). Catalysed by argininosuccinate lyase: J7337_002731, J7337_004113.

Cysteine biosynthesis, homocysteine + serine => cysteine (module M00338, complete in this genome):
1. L-Serine + L-Homocysteine => L-Cystathionine. L-Serine + L-Homocysteine <=> L-Cystathionine + H2O (R01290, EC 4.2.1.22). Catalysed by cystathionine beta-synthase: J7337_002177.
2. L-Cystathionine => L-Cysteine. L-Cystathionine + H2O <=> L-Cysteine + Ammonia + 2-Oxobutanoate (R01001, EC 4.4.1.1). Catalysed by cystathionine gamma-lyase: CYS3 (J7337_000715).

Lysine biosynthesis, DAP aminotransferase pathway, aspartate => lysine (module M00527, partly present):
1. L-Aspartate => 4-Phospho-L-aspartate. Reaction R00480 (J7337_003113, FUB3), as in step 1 of module M00017.
2. 4-Phospho-L-aspartate => L-Aspartate 4-semialdehyde. Reaction R02291 (J7337_008514), as in step 2 of module M00017.
3. L-Aspartate 4-semialdehyde => (2S,4S)-4-Hydroxy-2,3,4,5-tetrahydrodipicolinate. L-Aspartate 4-semialdehyde + Pyruvate <=> (2S,4S)-4-Hydroxy-2,3,4,5-tetrahydrodipicolinate + H2O (R10147, EC 4.3.3.7). Catalysed by 4-hydroxy-tetrahydrodipicolinate synthase: J7337_004821.
4. (2S,4S)-4-Hydroxy-2,3,4,5-tetrahydrodipicolinate => 2,3,4,5-Tetrahydrodipicolinate. Reaction R04198 or R04199. No gene is listed for this step.
5. 2,3,4,5-Tetrahydrodipicolinate => LL-2,6-Diaminoheptanedioate. Reaction R07613. No gene is listed for this step.
6. LL-2,6-Diaminoheptanedioate <=> meso-2,6-Diaminoheptanedioate (R02735, EC 5.1.1.7). Catalysed by diaminopimelate epimerase: J7337_000089.
7. meso-2,6-Diaminoheptanedioate => L-Lysine. Reaction R00451. No gene is listed for this step.

Formaldehyde assimilation, ribulose monophosphate pathway (module M00345, partly present):
1. D-Ribulose 5-phosphate + Formaldehyde <=> D-arabino-Hex-3-ulose 6-phosphate. Reaction R05338. No gene is listed for this step.
2. D-arabino-Hex-3-ulose 6-phosphate <=> D-Fructose 6-phosphate. Reaction R05339. No gene is listed for this step.
3. D-Fructose 6-phosphate <=> D-Fructose 1,6-bisphosphate. ATP + D-Fructose 6-phosphate <=> ADP + D-Fructose 1,6-bisphosphate (R00756, EC 2.7.1.11). Catalysed by 6-phosphofructokinase 1: J7337_004017.
4. D-Fructose 1,6-bisphosphate <=> D-Glyceraldehyde 3-phosphate. D-Fructose 1,6-bisphosphate <=> Glycerone phosphate + D-Glyceraldehyde 3-phosphate (R01068, EC 4.1.2.13). Catalysed by fructose-bisphosphate aldolase, class II: J7337_005468, J7337_010368, J7337_010547.

Further reactions:
- N-Acetyl-L-citrulline => L-Citrulline. N-Acetyl-L-citrulline + H2O <=> Acetate + L-Citrulline (R09107, EC 3.5.1.16). Catalysed by acetylornithine deacetylase: J7337_004741.
- L-Threonine => 2-Oxobutanoate. L-Threonine <=> 2-Oxobutanoate + Ammonia (R00996, EC 4.3.1.19). Catalysed by threonine dehydratase: J7337_001608, J7337_005753; L-serine/L-threonine ammonia-lyase: J7337_002945.
- L-Methionine => S-Adenosyl-L-methionine. Orthophosphate + Diphosphate + S-Adenosyl-L-methionine <=> ATP + L-Methionine + H2O (R00177, EC 2.5.1.6). Catalysed by S-adenosylmethionine synthetase: ETH1 (J7337_001114).
- L-Arginine => L-Ornithine + Urea. L-Arginine + H2O <=> L-Ornithine + Urea (R00551, EC 3.5.3.1). Catalysed by arginase: J7337_000350, AGA1 (J7337_010077), J7337_011928.
- O-Phospho-L-homoserine => L-Threonine. O-Phospho-L-homoserine + H2O <=> L-Threonine + Orthophosphate (R01466, EC 4.2.3.1). Catalysed by threonine synthase: J7337_004810.
- D-erythro-3-Methylmalate => 2-Oxobutanoate. 2-Oxobutanoate + CO2 + NADH + H+ <=> D-erythro-3-Methylmalate + NAD+ (R00994, EC 1.1.1.85). Catalysed by 3-isopropylmalate dehydrogenase: LEU2_1 (J7337_001966), LEU2_2 (J7337_006264), LEU1 (J7337_006783).
- L-Arogenate => L-Phenylalanine. L-Arogenate <=> L-Phenylalanine + H2O + CO2 (R00691, EC 4.2.1.51). Catalysed by prephenate dehydratase: J7337_009666.
- O-Acetyl-L-serine + Hydrogen sulfide => L-Cysteine. O-Acetyl-L-serine + Hydrogen sulfide <=> L-Cysteine + Acetate (R00897, EC 2.5.1.47). Catalysed by cysteine synthase: CYS12 (J7337_001309), CYS17 (J7337_002470); O-acetylhomoserine/O-acetylserine sulfhydrylase: J7337_000465, FUB7 (J7337_003441), J7337_006054, J7337_006059.
- D-Ribose 5-phosphate => 5-Phospho-alpha-D-ribose 1-diphosphate. ATP + D-Ribose 5-phosphate <=> AMP + 5-Phospho-alpha-D-ribose 1-diphosphate (R01049, EC 2.7.6.1). Catalysed by ribose-phosphate pyrophosphokinase: J7337_003816, J7337_009913, J7337_011728.
- Pyruvate => Oxaloacetate. ATP + Pyruvate + HCO3- <=> ADP + Orthophosphate + Oxaloacetate (R00344, EC 6.4.1.1). Catalysed by pyruvate carboxylase: J7337_002850.
- 3-Methyl-2-oxobutanoic acid => alpha-Isopropylmalate. alpha-Isopropylmalate + CoA <=> Acetyl-CoA + 3-Methyl-2-oxobutanoic acid + H2O (R01213, EC 2.3.3.13). Catalysed by 2-isopropylmalate synthase: J7337_002288.
- alpha-Isopropylmalate => (2R,3S)-3-Isopropylmalate. (2R,3S)-3-Isopropylmalate <=> alpha-Isopropylmalate (R10170, EC 4.2.1.33). Catalysed by 3-isopropylmalate dehydratase: J7337_004148.
- (2R,3S)-3-Isopropylmalate => 4-Methyl-2-oxopentanoate. (2R,3S)-3-Isopropylmalate + NAD+ <=> 4-Methyl-2-oxopentanoate + CO2 + NADH + H+ (R10052, EC 1.1.1.85). Catalysed by 3-isopropylmalate dehydrogenase: LEU2_1, LEU2_2, LEU1.
- L-Aspartate <=> Oxaloacetate. L-Aspartate + 2-Oxoglutarate <=> Oxaloacetate + L-Glutamate (R00355, EC 2.6.1.1). Catalysed by aspartate aminotransferase, cytoplasmic: J7337_004440, J7337_007713; aspartate aminotransferase, mitochondrial: GOT2.
- L-Aspartate => L-Asparagine. ATP + L-Aspartate + L-Glutamine + H2O <=> AMP + Diphosphate + L-Asparagine + L-Glutamate (R00578, EC 6.3.5.4). Catalysed by asparagine synthase (glutamine-hydrolysing): ASN1 (J7337_005565).
- L-Glutamate => L-Glutamine. ATP + L-Glutamate + Ammonia <=> ADP + Orthophosphate + L-Glutamine (R00253, EC 6.3.1.2). Catalysed by glutamine synthetase: J7337_001754, GLN1 (J7337_005858).
- L-Threonine <=> Glycine. L-Threonine <=> Glycine + Acetaldehyde (R00751, EC 4.1.2.48). Catalysed by threonine aldolase: J7337_004258, J7337_009524, J7337_011373.
- Glycine <=> L-Serine. 5,10-Methylenetetrahydrofolate + Glycine + H2O <=> Tetrahydrofolate + L-Serine (R00945, EC 2.1.2.1). Catalysed by glycine hydroxymethyltransferase: CBS2_1 (J7337_005509), J7337_006996, CBS2_2 (J7337_008682).
- L-Serine => Pyruvate. L-Serine <=> Pyruvate + Ammonia (R00220, EC 4.3.1.17, 4.3.1.19). Catalysed by threonine dehydratase: J7337_001608, J7337_005753; L-serine/L-threonine ammonia-lyase: J7337_002945.
- L-2-Aminoadipate => L-2-Aminoadipate 6-semialdehyde. L-2-Aminoadipate 6-semialdehyde + NADP+ + AMP + Diphosphate <=> L-2-Aminoadipate + NADPH + H+ + ATP (R11679, EC 1.2.1.95). Catalysed by L-2-aminoadipate reductase: J7337_002716.
- 2-Oxoglutarate <=> L-Glutamate. L-Alanine + 2-Oxoglutarate <=> Pyruvate + L-Glutamate (R00258, EC 2.6.1.2). Catalysed by alanine transaminase: J7337_008455.
- (S)-1-Pyrroline-5-carboxylate => L-Proline. L-Proline + NAD+ <=> (S)-1-Pyrroline-5-carboxylate + NADH + H+ (R01248, EC 1.5.1.2). Catalysed by pyrroline-5-carboxylate reductase: P5CR, J7337_011347, J7337_013313.
- O-Phospho-L-serine => L-Cysteine. O-Phospho-L-serine + Hydrogen sulfide <=> L-Cysteine + Orthophosphate (R07274, EC 2.5.1.47). Catalysed by cysteine synthase: CYS12, CYS17.
- L-Histidinol => L-Histidine. L-Histidinol + 2 NAD+ + H2O <=> L-Histidine + 2 NADH + 2 H+ (R01158, EC 1.1.1.23). Catalysed by phosphoribosyl-ATP pyrophosphohydrolase / phosphoribosyl-AMP cyclohydrolase / histidinol dehydrogenase: HIS3.
- L-Leucine <=> 4-Methyl-2-oxopentanoate. L-Leucine + 2-Oxoglutarate <=> 4-Methyl-2-oxopentanoate + L-Glutamate (R01090, EC 2.6.1.42). Catalysed by branched-chain amino acid aminotransferase: BAT1, J7337_004791, J7337_012021, J7337_013111.

Other genes on the map:
- GLT1 (J7337_000450): glutamate synthase [NADH] [K00264; EC 1.4.1.14]

Modules complete in this genome:
- Valine/isoleucine biosynthesis, pyruvate => valine / 2-oxobutanoate => isoleucine (M00019)
- Serine biosynthesis, glycerate-3P => serine (M00020)
- Shikimate pathway, phosphoenolpyruvate + erythrose-4P => chorismate (M00022)
- Tryptophan biosynthesis, chorismate => tryptophan (M00023)
- Phenylalanine biosynthesis, chorismate => phenylpyruvate => phenylalanine (M00024)
- Tyrosine biosynthesis, chorismate => HPP => tyrosine (M00025)
- Histidine biosynthesis, PRPP => histidine (M00026)
- Ornithine biosynthesis, glutamate => ornithine (M00028)
- Lysine biosynthesis, AAA pathway, 2-oxoglutarate => 2-aminoadipate => lysine (M00030)
- Cysteine biosynthesis, homocysteine + serine => cysteine (M00338)
- Citrate cycle, first carbon oxidation, oxaloacetate => 2-oxoglutarate (M00010)
- Glycolysis, core module involving three-carbon compounds (M00002)
- PRPP biosynthesis, ribose-5P => PRPP (M00005)
- Lysine biosynthesis, 2-oxoglutarate => 2-oxoadipate (M00433)
- Pentose phosphate pathway, non-oxidative phase, fructose-6P => ribose-5P (M00007)
- Proline biosynthesis, glutamate => proline (M00015)
- Methionine biosynthesis, aspartate => homoserine => methionine (M00017)
- Threonine biosynthesis, aspartate => homoserine => threonine (M00018)
- Isoleucine biosynthesis, threonine => 2-oxobutanoate => isoleucine (M00570)
- Leucine biosynthesis, 2-oxoisovalerate => 2-oxoisocaproate (M00432)
- Arginine biosynthesis, ornithine => arginine (M00844)
